One subsystem of TBhypo3463_SEED_model (joshamilton/Hamilton_acI_2017), a genome-scale metabolic model of an organism or community that the file does not name: 10 reactions and 7 genes.
The model file names no subsystems; reactions are grouped by the subsystem or pathway that their identifiers have in BiGG, VMH, KEGG or MetaCyc, so a group may be only a fragment of its pathway.

1. ATP: 4-(Cytidine 5'-diphospho)-2-C-methyl-D-erythritol, EC 2.7.1.148
   4--cytidine5-diphospho-2-C-methyl-D-erythritol + ATP <=> 2-phospho-4--cytidine5-diphospho-2-C-methyl-D-erythritol + ADP  (cytosol_0)
   Genes: TBhypo3463_CDS_1488

2. 2-Phospho-4-(cytidine 5'-diphospho)-2-C-methyl-D-erythritol, EC 4.6.1.12
   2-phospho-4--cytidine5-diphospho-2-C-methyl-D-erythritol <=> 2-C-methyl-D-erythritol2-4-cyclodiphosphate + CMP  (cytosol_0)
   Genes: TBhypo3463_CDS_1694

3. isopentenyl-diphosphate:NAD(P)+ oxidoreductase, EC 1.17.1.2
   H+ + 1-Hydroxy-2-methyl-2-butenyl 4-diphosphate + NADPH => Isopentenyldiphosphate + NADP + H2O  (cytosol_0)
   Genes: TBhypo3463_CDS_2078

4. trans,trans-Farnesyl-diphosphate:isopentenyl-diphosphate, EC 2.5.1.29
   Isopentenyldiphosphate + Farnesyldiphosphate => Geranylgeranyl diphosphate + PPi  (cytosol_0)
   Genes: TBhypo3463_CDS_1788 or TBhypo3463_CDS_1739

5. Geranyl-diphosphate:isopentenyl-diphosphate geranyltrans-transferase, EC 2.5.1.1
   Isopentenyldiphosphate + Geranyldiphosphate => PPi + Farnesyldiphosphate  (cytosol_0)
   Genes: TBhypo3463_CDS_1788 or unknown genes and TBhypo3463_CDS_1739 and unknown gene)

6. Dimethylallyl-diphosphate:isopentenyl-diphosphate, EC 2.5.1.1
   Isopentenyldiphosphate + DMAPP => PPi + Geranyldiphosphate  (cytosol_0)
   Genes: unknown genes and TBhypo3463_CDS_1739 and unknown gene

7. dimethyallyl diphosphate:NADP+ oxidoreductase, EC 1.17.1.2
   H+ + 1-Hydroxy-2-methyl-2-butenyl 4-diphosphate + NADPH => NADP + H2O + DMAPP  (cytosol_0)
   Genes: TBhypo3463_CDS_2078

8. 1-Deoxy-D-xylulose-5-phosphate isomeroreductase, EC 1.1.1.267
   NADP + 2-C-methyl-D-erythritol4-phosphate <=> H+ + 1-deoxy-D-xylulose5-phosphate + NADPH  (cytosol_0)
   Genes: TBhypo3463_CDS_1364 or TBhypo3463_CDS_1936

9. 1-hydroxy-2-methyl-2-(E)-butenyl 4-diphosphate reductase (ipdp), EC 1.17.1.2
   H+ + NADH + 1-Hydroxy-2-methyl-2-butenyl 4-diphosphate => Isopentenyldiphosphate + H2O + NAD  (cytosol_0)
   Genes: TBhypo3463_CDS_2078

10. 1-hydroxy-2-methyl-2-(E)-butenyl 4-diphosphate reductase (dmpp), EC 1.17.1.2
   H+ + NADH + 1-Hydroxy-2-methyl-2-butenyl 4-diphosphate => H2O + NAD + DMAPP  (cytosol_0)
   Genes: TBhypo3463_CDS_2078

Genes: TBhypo3463_CDS_1694, TBhypo3463_CDS_1788, TBhypo3463_CDS_1739, TBhypo3463_CDS_1488, TBhypo3463_CDS_2078, TBhypo3463_CDS_1364, TBhypo3463_CDS_1936

Subsystem: Terpenoid backbone biosynthesis